A KEGG organism pathway
Organism: Staphylococcus aureus subsp. aureus N315 (MRSA/VSSA) (Prokaryotes > Bacteria > Bacilli > Staphylococcus) (part 6 of 6)
Genes are placed on KEGG's reference pathway by orthology. The organism may not use every step.

Further reactions:
- 4-Aminobutyraldehyde <=> 4-Aminobutanoate. 4-Aminobutyraldehyde + NADP+ + H2O <=> 4-Aminobutanoate + NADPH + H+ (R01986, EC 1.2.1.3). Catalysed by aldehyde dehydrogenase (NAD+): aldA, ORFID:SA1924.
- 4-Aminobutyraldehyde <=> 4-Aminobutanoate. 4-Aminobutyraldehyde + NAD+ + H2O <=> 4-Aminobutanoate + NADH + H+ (R02549, EC 1.2.1.3). Catalysed by aldehyde dehydrogenase (NAD+): aldA, ORFID:SA1924.
- 3,4-Dihydroxymandelaldehyde <=> 3,4-Dihydroxyphenylethyleneglycol. 3,4-Dihydroxyphenylethyleneglycol + NAD+ <=> 3,4-Dihydroxymandelaldehyde + NADH + H+ (R04880, EC 1.1.1.1). Catalysed by acetaldehyde dehydrogenase / alcohol dehydrogenase: adhE; alcohol dehydrogenase, propanol-preferring: adh1.
- L-Glutamate 5-semialdehyde <=> L-Glutamate. L-Glutamate 5-semialdehyde + NAD+ + H2O <=> L-Glutamate + NADH + H+ (R00245, EC 1.2.1.88). Catalysed by 1-pyrroline-5-carboxylate dehydrogenase: rocA.
- 3'-Phosphoadenylyl sulfate <=> Adenylyl sulfate. 3'-Phosphoadenylyl sulfate + H2O <=> Adenylyl sulfate + Orthophosphate (R00508, EC 3.1.3.7). Catalysed by bifunctional oligoribonuclease and PAP phosphatase NrnA: SA1526.
- Galactitol <=> Galactitol 1-phosphate. Galactitol + Protein N(pi)-phospho-L-histidine <=> Galactitol 1-phosphate + Protein histidine (R05570, EC 2.7.1.200). Catalysed by galactitol PTS system EIIA component: ORFID:SA0236 (SA0236); galactitol PTS system EIIB component: ORFID:SA0237 (SA0237); galactitol PTS system EIIC component: gatC (SA0238).
- Lactose <=> Lactose 6'-phosphate. Protein N(pi)-phospho-L-histidine + Lactose <=> Protein histidine + Lactose 6'-phosphate (R04393, EC 2.7.1.207). Catalysed by lactose PTS system EIIA component: lacF (SA1993); lactose PTS system EIICB component: lacE (SA1992).
- Lactose 6'-phosphate <=> D-Galactose 6-phosphate. Lactose 6'-phosphate + H2O <=> beta-D-Glucose + D-Galactose 6-phosphate (R03256, EC 3.2.1.85). Catalysed by 6-phospho-beta-galactosidase: lacG (SA1991).
- D-Galactose 6-phosphate <=> D-Tagatose 6-phosphate (R03240, EC 5.3.1.26). Catalysed by galactose-6-phosphate isomerase: lacB (SA1996), lacA (SA1997).
- Raffinose <=> Melibiose. Raffinose + H2O <=> Melibiose + D-Fructose (R02410, EC 3.2.1.26). Catalysed by beta-fructofuranosidase: scrB.
- Stachyose <=> D-Gal alpha 1->6D-Gal alpha 1->6D-Glucose. Stachyose + H2O <=> D-Gal alpha 1->6D-Gal alpha 1->6D-Glucose + D-Fructose (R03635, EC 3.2.1.26). Catalysed by beta-fructofuranosidase: scrB.
- sn-Glycerol 3-phosphate <=> Glycerone phosphate. sn-Glycerol 3-phosphate + NAD+ <=> Glycerone phosphate + NADH + H+ (R00842, EC 1.1.1.94). Catalysed by glycerol-3-phosphate dehydrogenase (NAD(P)+): gpsA (SA1306).
- sn-Glycerol 3-phosphate <=> Glycerone phosphate. sn-Glycerol 3-phosphate + NADP+ <=> Glycerone phosphate + NADPH + H+ (R00844, EC 1.1.1.94). Catalysed by glycerol-3-phosphate dehydrogenase (NAD(P)+): gpsA.
- sn-Glycerol 3-phosphate <=> Glycerol. ATP + Glycerol <=> ADP + sn-Glycerol 3-phosphate (R00847, EC 2.7.1.30). Catalysed by glycerol kinase: glpK (SA1141).
- sn-Glycerol 3-phosphate <=> Glycerone phosphate. sn-Glycerol 3-phosphate + FAD <=> Glycerone phosphate + FADH2 (R00848, EC 1.1.5.3). Catalysed by glycerol-3-phosphate dehydrogenase: glpD (SA1142).
- sn-Glycerol 3-phosphate <=> 1-Acyl-sn-glycerol 3-phosphate. Acyl phosphate + sn-Glycerol 3-phosphate <=> 1-Acyl-sn-glycerol 3-phosphate + Orthophosphate (R12241, EC 2.3.1.275). Catalysed by acyl phosphate:glycerol-3-phosphate acyltransferase: SA1187.
- 1,2-Diacyl-sn-glycerol <=> Phosphatidate. ATP + 1,2-Diacyl-sn-glycerol <=> ADP + Phosphatidate (R02240, EC 2.7.1.107). Catalysed by diacylglycerol kinase (ATP): SA1714.
- 1,2-Diacyl-sn-glycerol <=> 3-D-Glucosyl-1,2-diacylglycerol. UDP-glucose + 1,2-Diacyl-sn-glycerol <=> UDP + 3-D-Glucosyl-1,2-diacylglycerol (R02689, EC 2.4.1.315). Catalysed by processive 1,2-diacylglycerol beta-glucosyltransferase: ORFID:SA0875 (SA0875).
- 3-D-Glucosyl-1,2-diacylglycerol <=> Diglucosyldiacylglycerol. 3-D-Glucosyl-1,2-diacylglycerol + UDP-glucose <=> Diglucosyldiacylglycerol + UDP (R04377, EC 2.4.1.315). Catalysed by processive 1,2-diacylglycerol beta-glucosyltransferase: ORFID:SA0875.
- Diglucosyldiacylglycerol <=> Glycerophosphoglycoglycerolipid. Phosphatidylglycerol + Diglucosyldiacylglycerol <=> 1,2-Diacyl-sn-glycerol + Glycerophosphoglycoglycerolipid (R05081, EC 2.7.8.20). Catalysed by lipoteichoic acid synthase: ORFID:SA0674 (SA0674).
- alpha-Kojibiosyldiacylglycerol <=> Glycerophosphoglycoglycerolipid. Phosphatidylglycerol + alpha-Kojibiosyldiacylglycerol <=> 1,2-Diacyl-sn-glycerol + Glycerophosphoglycoglycerolipid (R10849, EC 2.7.8.20). Catalysed by lipoteichoic acid synthase: ORFID:SA0674.
- N-Acetyl-D-glucosamine 6-phosphate <=> D-Glucosamine 6-phosphate. N-Acetyl-D-glucosamine 6-phosphate + H2O <=> D-Glucosamine 6-phosphate + Acetate (R02059, EC 3.5.1.25). Catalysed by N-acetylglucosamine-6-phosphate deacetylase: nagA (SA0656).
- N-Acetyl-D-glucosamine 6-phosphate <=> N-Acetyl-D-mannosamine 6-phosphate (R02087, EC 5.1.3.9). Catalysed by N-acylglucosamine-6-phosphate 2-epimerase: SA0307.
- N-Acetyl-D-glucosamine 6-phosphate <=> N-Acetylmuramic acid 6-phosphate. (R)-Lactate + N-Acetyl-D-glucosamine 6-phosphate <=> N-Acetylmuramic acid 6-phosphate + H2O (R08555, EC 4.2.1.126). Catalysed by N-acetylmuramic acid 6-phosphate etherase: SA0185.
- CDP-diacylglycerol <=> Phosphatidylglycerophosphate. CDP-diacylglycerol + sn-Glycerol 3-phosphate <=> CMP + Phosphatidylglycerophosphate (R01801, EC 2.7.8.5). Catalysed by CDP-diacylglycerol---glycerol-3-phosphate 3-phosphatidyltransferase: pgsA (SA1126).
- Phosphatidylglycerophosphate <=> Phosphatidylglycerol. Phosphatidylglycerophosphate + H2O <=> Phosphatidylglycerol + Orthophosphate (R02029, EC 3.1.3.27). Catalysed by phosphatidylglycerophosphatase: SA1426.
- Cardiolipin <=> Phosphatidylglycerol. 2 Phosphatidylglycerol <=> Cardiolipin + Glycerol (R07390, EC 2.7.8.-). Catalysed by cardiolipin synthase A/B: ORFID:SA1155 (SA1155), ORFID:SA1891 (SA1891).
- D-Glucose 6-phosphate <=> D-Glucose. ATP + D-Glucose <=> ADP + D-Glucose 6-phosphate (R00299, EC 2.7.1.2). Catalysed by glucokinase: glcK.
- D-Glucose 6-phosphate <=> D-Fructose 6-phosphate (R00771, EC 5.3.1.9). Catalysed by glucose-6-phosphate isomerase: pgi.
- D-Ornithine <=> 5-Amino-2-oxopentanoic acid. D-Ornithine + 2-Oxo acid <=> 5-Amino-2-oxopentanoic acid + D-Amino acid (R02459, EC 2.6.1.21). Catalysed by D-alanine transaminase: SA1571.
- Glutathione <=> Cys-Gly. Glutathione + H2O <=> Cys-Gly + L-Glutamate (R00494, EC 3.4.19.13). Catalysed by gamma-glutamyltranspeptidase / glutathione hydrolase: ORFID:SA0202 (SA0202).
- Cys-Gly <=> Glycine + L-Cysteine. Cys-Gly + H2O <=> L-Cysteine + Glycine (R00899, EC 3.4.11.1). Catalysed by leucyl aminopeptidase: ampA (SA0803).
- Glutathione <=> (5-L-Glutamyl)-L-amino acid. Glutathione + L-Amino acid <=> Cys-Gly + (5-L-Glutamyl)-L-amino acid (R01262, EC 2.3.2.2). Catalysed by gamma-glutamyltranspeptidase / glutathione hydrolase: ORFID:SA0202.
- R-S-Glutathione <=> R-S-Cysteinylglycine. R-S-Glutathione + H2O <=> R-S-Cysteinylglycine + L-Glutamate (R03916, EC 2.3.2.2). Catalysed by gamma-glutamyltranspeptidase / glutathione hydrolase: ORFID:SA0202.
- R-S-Cysteinylglycine <=> S-Substituted L-cysteine. R-S-Cysteinylglycine + H2O <=> S-Substituted L-cysteine + Glycine (R04951, EC 3.4.11.1). Catalysed by leucyl aminopeptidase: ampA.
- Glutathione disulfide <=> Glutathione. Hydrogen peroxide + 2 Glutathione <=> Glutathione disulfide + 2 H2O (R00274, EC 1.11.1.9). Catalysed by glutathione peroxidase: bsaA (SA1146), ORFID:SA2414 (SA2414).
- Nitroalkane <=> Nitrite. Ethylnitronate + Oxygen + Reduced FMN <=> Acetaldehyde + Nitrite + FMN + H2O (R00025, EC 1.13.12.16). Catalysed by nitronate monooxygenase: ORFID:SA0781 (SA0781).
- L-Asparagine <=> L-Aspartate. L-Asparagine + H2O <=> L-Aspartate + Ammonia (R00485, EC 3.5.1.1). Catalysed by L-asparaginase: ansA (SA1310).
- ITP <=> IMP. ITP + H2O <=> IMP + Diphosphate (R00720, EC 3.6.1.66). Catalysed by XTP/dITP diphosphohydrolase: SA0998.
- ITP <=> IDP. ATP + IDP <=> ADP + ITP (R00722, EC 2.7.4.6). Catalysed by nucleoside-diphosphate kinase: ndk.
- Ethanol <=> Acetaldehyde. Ethanol + NAD+ <=> Acetaldehyde + NADH + H+ (R00754, EC 1.1.1.1). Catalysed by acetaldehyde dehydrogenase / alcohol dehydrogenase: adhE; alcohol dehydrogenase, propanol-preferring: adh1.
- D-Sorbitol <=> D-Fructose. D-Sorbitol + NAD+ <=> D-Fructose + NADH + H+ (R00875, EC 1.1.1.14). Catalysed by L-iditol 2-dehydrogenase: SA0239, ORFID:SA0240.
- D-Ribose <=> D-Ribose 5-phosphate. ATP + D-Ribose <=> ADP + D-Ribose 5-phosphate (R01051, EC 2.7.1.15). Catalysed by ribokinase: rbsK (SA0258).
- ADP-ribose <=> D-Ribose 5-phosphate. ADP-ribose + H2O <=> AMP + D-Ribose 5-phosphate (R01054, EC 3.6.1.13, 3.6.1.-). Catalysed by ADP-ribose diphosphatase: SA1330.
- Butanal <=> Butanoyl-CoA. Butanal + CoA + NAD+ <=> Butanoyl-CoA + NADH + H+ (R01172, EC 1.2.1.10). Catalysed by acetaldehyde dehydrogenase / alcohol dehydrogenase: adhE.
- 2-Oxosuccinamate <=> Oxaloacetate. 2-Oxosuccinamate + H2O <=> Oxaloacetate + Ammonia (R00348, EC 3.5.1.3). Catalysed by omega-amidase: SA1841.
- Acyl-[acyl-carrier protein] <=> trans-2,3-Dehydroacyl-[acyl-carrier protein]. Acyl-[acyl-carrier protein] + NADP+ <=> trans-2,3-Dehydroacyl-[acyl-carrier protein] + NADPH + H+ (R01404, EC 1.3.1.10). Catalysed by enoyl-[acyl-carrier protein] reductase I: fabI.
- Deoxycytidine <=> dCMP. ATP + Deoxycytidine <=> ADP + dCMP (R01666, EC 2.7.1.74). Catalysed by deoxyadenosine/deoxycytidine kinase: ORFID:SA0514.
- (R)-S-Lactoylglutathione <=> (R)-Lactate. (R)-S-Lactoylglutathione + H2O <=> Glutathione + (R)-Lactate (R01736, EC 3.1.2.6). Catalysed by hydroxyacylglutathione hydrolase: SA0043, SA1375.
- O-Acetyl-L-homoserine <=> L-Homoserine. Acetyl-CoA + L-Homoserine <=> CoA + O-Acetyl-L-homoserine (R01776, EC 2.3.1.31). Catalysed by homoserine O-acetyltransferase/O-succinyltransferase: ORFID:SA0011.
- O-Acetyl-L-homoserine <=> L-Homocysteine. O-Acetyl-L-homoserine + Thiosulfate + Thioredoxin + H+ <=> L-Homocysteine + Sulfite + Thioredoxin disulfide + Acetate (R02026). Catalysed by cystathionine gamma-synthase: ORFID:SA0347.
- Imidazole-4-acetaldehyde <=> Imidazole-4-acetate. Imidazole-4-acetaldehyde + NAD+ + H2O <=> Imidazole-4-acetate + NADH + H+ (R04065, EC 1.2.1.3). Catalysed by aldehyde dehydrogenase (NAD+): aldA, ORFID:SA1924.
- D-Mannitol 1-phosphate <=> D-Fructose 6-phosphate. D-Mannitol 1-phosphate + NAD+ <=> D-Fructose 6-phosphate + NADH + H+ (R00758, EC 1.1.1.17). Catalysed by mannitol-1-phosphate 5-dehydrogenase: mtlD (SA1963).
- Nicotinamide-beta-riboside <=> Nicotinamide. Nicotinamide-beta-riboside + Orthophosphate <=> Nicotinamide + alpha-D-Ribose 1-phosphate (R02294, EC 2.4.2.1). Catalysed by purine-nucleoside phosphorylase: pnp, deoD.
- Nicotinamide D-ribonucleotide <=> NAD+. ATP + Nicotinamide D-ribonucleotide <=> Diphosphate + NAD+ (R00137, EC 2.7.7.18). Catalysed by nicotinate-nucleotide adenylyltransferase: SA1422.
- Deoxycytidine <=> Deoxyuridine. Deoxycytidine + H2O <=> Deoxyuridine + Ammonia (R02485, EC 3.5.4.5). Catalysed by cytidine deaminase: cdd.
- Deoxyuridine <=> dUMP. ATP + Deoxyuridine <=> ADP + dUMP (R02099, EC 2.7.1.21). Catalysed by thymidine kinase: tdk.
- Deoxyuridine <=> Uracil. Deoxyuridine + Orthophosphate <=> Uracil + 2-Deoxy-D-ribose 1-phosphate (R02484, EC 2.4.2.2, 2.4.2.1). Catalysed by pyrimidine-nucleoside phosphorylase: pdp; purine-nucleoside phosphorylase: pnp, deoD.
- Mannitol <=> D-Mannitol 1-phosphate. Protein N(pi)-phospho-L-histidine + Mannitol <=> Protein histidine + D-Mannitol 1-phosphate (R02704, EC 2.7.1.197). Catalysed by mannitol PTS system EIIA component: mtlA (SA1962); mannitol PTS system EIICBA or EIICB component: mtlF (SA1960).
- beta-D-Fructose 6-phosphate <=> alpha-D-Glucose 6-phosphate. alpha-D-Glucose 6-phosphate <=> beta-D-Fructose 6-phosphate (R02740, EC 5.3.1.9). Catalysed by glucose-6-phosphate isomerase: pgi.
- 2-Deoxy-D-ribose 1-phosphate <=> 2-Deoxy-D-ribose 5-phosphate (R02749, EC 5.4.2.7). Catalysed by phosphopentomutase: drm.
- 2-Deoxy-D-ribose 5-phosphate <=> D-Glyceraldehyde 3-phosphate. 2-Deoxy-D-ribose 5-phosphate <=> D-Glyceraldehyde 3-phosphate + Acetaldehyde (R01066, EC 4.1.2.4). Catalysed by deoxyribose-phosphate aldolase: dra (SA0133), SA1939.
- 2-Deoxy-D-ribose 5-phosphate <=> Deoxyribose. 2-Deoxy-D-ribose 5-phosphate + ADP <=> Deoxyribose + ATP (R02750, EC 2.7.1.15). Catalysed by ribokinase: rbsK.
- 3-Oxoacyl-[acyl-carrier protein] <=> (3R)-3-Hydroxyacyl-[acyl-carrier protein]. (3R)-3-Hydroxyacyl-[acyl-carrier protein] + NADP+ <=> 3-Oxoacyl-[acyl-carrier protein] + NADPH + H+ (R02767, EC 1.1.1.100). Catalysed by 3-oxoacyl-[acyl-carrier protein] reductase: fabG, ORFID:SA1123.
- (3R)-3-Hydroxyacyl-[acyl-carrier protein] <=> trans-2,3-Dehydroacyl-[acyl-carrier protein]. (3R)-3-Hydroxyacyl-[acyl-carrier protein] <=> trans-2,3-Dehydroacyl-[acyl-carrier protein] + H2O (R10208, EC 4.2.1.59). Catalysed by 3-hydroxyacyl-[acyl-carrier-protein] dehydratase: SA1901.
- UDP-N-acetylmuramoyl-L-alanine <=> UDP-N-acetylmuramoyl-L-alanyl-D-glutamate. ATP + UDP-N-acetylmuramoyl-L-alanine + D-Glutamate <=> ADP + Orthophosphate + UDP-N-acetylmuramoyl-L-alanyl-D-glutamate (R02783, EC 6.3.2.9). Catalysed by UDP-N-acetylmuramoylalanine--D-glutamate ligase: murD (SA1026).
- UDP-N-acetylmuramoyl-L-alanyl-D-glutamate <=> UDP-N-acetylmuramoyl-L-alanyl-gamma-D-glutamyl-L-lysine. ATP + UDP-N-acetylmuramoyl-L-alanyl-D-glutamate + L-Lysine <=> ADP + Orthophosphate + UDP-N-acetylmuramoyl-L-alanyl-gamma-D-glutamyl-L-lysine (R02786, EC 6.3.2.7). Catalysed by UDP-N-acetylmuramoyl-L-alanyl-D-glutamate-L-lysine ligase: murE (SA0876).
- UDP-N-acetylmuramoyl-L-alanyl-gamma-D-glutamyl-L-lysine <=> UDPMurNAc(oyl-L-Ala-D-gamma-Glu-L-Lys-D-Ala-D-Ala). ATP + UDP-N-acetylmuramoyl-L-alanyl-gamma-D-glutamyl-L-lysine + D-Alanyl-D-alanine <=> ADP + Orthophosphate + UDPMurNAc(oyl-L-Ala-D-gamma-Glu-L-Lys-D-Ala-D-Ala) (R04573, EC 6.3.2.10). Catalysed by UDP-N-acetylmuramoyl-tripeptide--D-alanyl-D-alanine ligase: murF.
- UDPMurNAc(oyl-L-Ala-D-gamma-Glu-L-Lys-D-Ala-D-Ala) <=> MurAc(oyl-L-Ala-D-gamma-Glu-L-Lys-D-Ala-D-Ala)-diphospho-undecaprenol. UDPMurNAc(oyl-L-Ala-D-gamma-Glu-L-Lys-D-Ala-D-Ala) + di-trans,poly-cis-Undecaprenyl phosphate <=> UMP + MurAc(oyl-L-Ala-D-gamma-Glu-L-Lys-D-Ala-D-Ala)-diphospho-undecaprenol (R05629, EC 2.7.8.13). Catalysed by phospho-N-acetylmuramoyl-pentapeptide-transferase: mraY.
- MurAc(oyl-L-Ala-D-gamma-Glu-L-Lys-D-Ala-D-Ala)-diphospho-undecaprenol <=> Undecaprenyl-diphospho-N-acetylmuramoyl-(N-acetylglucosamine)-L-alanyl-gamma-D-glutamyl-L-lysyl-D-alanyl-D-alanine. MurAc(oyl-L-Ala-D-gamma-Glu-L-Lys-D-Ala-D-Ala)-diphospho-undecaprenol + UDP-N-acetyl-alpha-D-glucosamine <=> Undecaprenyl-diphospho-N-acetylmuramoyl-(N-acetylglucosamine)-L-alanyl-gamma-D-glutamyl-L-lysyl-D-alanyl-D-alanine + UDP (R05662, EC 2.4.1.227). Catalysed by UDP-N-acetylglucosamine--N-acetylmuramyl-(pentapeptide) pyrophosphoryl-undecaprenol N-acetylglucosamine transferase: murG.
- Undecaprenyl-diphospho-N-acetylmuramoyl-(N-acetylglucosamine)-L-alanyl-gamma-D-glutamyl-L-lysyl-D-alanyl-D-alanine <=> Undecaprenyl-diphospho-N-acetylmuramoyl-(N-acetylglucosamine)-L-alanyl-D-isoglutaminyl-L-lysyl-D-alanyl-D-alanine. ATP + Undecaprenyl-diphospho-N-acetylmuramoyl-(N-acetylglucosamine)-L-alanyl-gamma-D-glutamyl-L-lysyl-D-alanyl-D-alanine + Ammonia <=> ADP + Orthophosphate + Undecaprenyl-diphospho-N-acetylmuramoyl-(N-acetylglucosamine)-L-alanyl-D-isoglutaminyl-L-lysyl-D-alanyl-D-alanine (R05030, EC 6.3.5.13). Catalysed by lipid II isoglutaminyl synthase (glutamine-hydrolysing): ORFID:SA1707 (SA1707); lipid II isoglutaminyl synthase (glutamine-hydrolysing): ORFID:SA1708 (SA1708).
- Undecaprenyl-diphospho-N-acetylmuramoyl-(N-acetylglucosamine)-L-alanyl-D-isoglutaminyl-L-lysyl-D-alanyl-D-alanine <=> Undecaprenyl-diphospho-N-acetylmuramoyl-(N-acetylglucosamine)-L-alanyl-D-isoglutaminyl-L-lysyl-(glycyl)-D-alanyl-D-alanine. Glycyl-tRNA(Gly) + Undecaprenyl-diphospho-N-acetylmuramoyl-(N-acetylglucosamine)-L-alanyl-D-isoglutaminyl-L-lysyl-D-alanyl-D-alanine <=> tRNA(Gly) + Undecaprenyl-diphospho-N-acetylmuramoyl-(N-acetylglucosamine)-L-alanyl-D-isoglutaminyl-L-lysyl-(glycyl)-D-alanyl-D-alanine (R08776, EC 2.3.2.16). Catalysed by peptidoglycan pentaglycine glycine transferase (the first glycine): fmhB (SA2057).
- Undecaprenyl-diphospho-N-acetylmuramoyl-(N-acetylglucosamine)-L-alanyl-D-isoglutaminyl-L-lysyl-(glycyl)-D-alanyl-D-alanine <=> Undecaprenyl-diphospho-N-acetylmuramoyl-(N-acetylglucosamine)-L-alanyl-D-isoglutaminyl-L-lysyl-(glycyl)3-D-alanyl-D-alanine. 2 Glycyl-tRNA(Gly) + Undecaprenyl-diphospho-N-acetylmuramoyl-(N-acetylglucosamine)-L-alanyl-D-isoglutaminyl-L-lysyl-(glycyl)-D-alanyl-D-alanine <=> 2 tRNA(Gly) + Undecaprenyl-diphospho-N-acetylmuramoyl-(N-acetylglucosamine)-L-alanyl-D-isoglutaminyl-L-lysyl-(glycyl)3-D-alanyl-D-alanine (R08777, EC 2.3.2.17). Catalysed by peptidoglycan pentaglycine glycine transferase (the second and third glycine): femA (SA1206).
- Undecaprenyl-diphospho-N-acetylmuramoyl-(N-acetylglucosamine)-L-alanyl-D-isoglutaminyl-L-lysyl-(glycyl)3-D-alanyl-D-alanine <=> Undecaprenyl-diphospho-N-acetylmuramoyl-(N-acetylglucosamine)-L-alanyl-D-isoglutaminyl-L-lysyl-(glycyl)5-D-alanyl-D-alanine. 2 Glycyl-tRNA(Gly) + Undecaprenyl-diphospho-N-acetylmuramoyl-(N-acetylglucosamine)-L-alanyl-D-isoglutaminyl-L-lysyl-(glycyl)3-D-alanyl-D-alanine <=> 2 tRNA(Gly) + Undecaprenyl-diphospho-N-acetylmuramoyl-(N-acetylglucosamine)-L-alanyl-D-isoglutaminyl-L-lysyl-(glycyl)5-D-alanyl-D-alanine (R08778, EC 2.3.2.18). Catalysed by peptidoglycan pentaglycine glycine transferase (the fourth and fifth glycine): femB (SA1207).
- XTP <=> Xanthosine 5'-phosphate. XTP + H2O <=> Xanthosine 5'-phosphate + Diphosphate (R02720, EC 3.6.1.66). Catalysed by XTP/dITP diphosphohydrolase: SA0998.
- Pantetheine <=> Pantetheine 4'-phosphate. ATP + Pantetheine <=> ADP + Pantetheine 4'-phosphate (R02971, EC 2.7.1.33). Catalysed by type II pantothenate kinase: ORFID:SA1932.
- 3-Mercaptolactate <=> Mercaptopyruvate. 3-Mercaptolactate + NAD+ <=> Mercaptopyruvate + NADH + H+ (R03104, EC 1.1.1.27). Catalysed by L-lactate dehydrogenase: lctE, SA2395.
- UDP-N-acetylmuramoyl-L-alanine <=> UDP-N-acetylmuramate. ATP + UDP-N-acetylmuramate + L-Alanine <=> ADP + Orthophosphate + UDP-N-acetylmuramoyl-L-alanine (R03193, EC 6.3.2.8). Catalysed by UDP-N-acetylmuramate--alanine ligase: murC (SA1561).
- O-Acetyl-L-homoserine <=> L-Cystathionine. O-Acetyl-L-homoserine + L-Cysteine <=> L-Cystathionine + Acetate (R03217, EC 2.5.1.48). Catalysed by cystathionine gamma-synthase: ORFID:SA0347.
- 4-Trimethylammoniobutanal <=> 4-Trimethylammoniobutanoate. 4-Trimethylammoniobutanal + NAD+ + H2O <=> 4-Trimethylammoniobutanoate + NADH + H+ (R03283, EC 1.2.1.3). Catalysed by aldehyde dehydrogenase (NAD+): aldA, ORFID:SA1924.
- 2',3'-Cyclic AMP <=> 3'-AMP. 2',3'-Cyclic AMP + H2O <=> 3'-AMP (R03537, EC 3.1.4.16). Catalysed by 2',3'-cyclic-nucleotide 2'-phosphodiesterase / 3'-nucleotidase: ORFID:SA0140 (SA0140); 2',3'-cyclic-nucleotide 2'-phosphodiesterase: SA1130.
- 3'-AMP <=> Adenosine. 3'-AMP + H2O <=> Adenosine + Orthophosphate (R01562, EC 3.1.3.6). Catalysed by 2',3'-cyclic-nucleotide 2'-phosphodiesterase / 3'-nucleotidase: ORFID:SA0140.
- 2',3'-Cyclic UMP <=> 3'-UMP. 2',3'-Cyclic UMP + H2O <=> 3'-UMP (R03538, EC 3.1.4.16). Catalysed by 2',3'-cyclic-nucleotide 2'-phosphodiesterase / 3'-nucleotidase: ORFID:SA0140; 2',3'-cyclic-nucleotide 2'-phosphodiesterase: SA1130.
- 3'-UMP <=> Uridine. 3'-UMP + H2O <=> Uridine + Orthophosphate (R01877, EC 3.1.3.6). Catalysed by 2',3'-cyclic-nucleotide 2'-phosphodiesterase / 3'-nucleotidase: ORFID:SA0140.
- Carbamate <=> Carbamoyl phosphate. ATP + Carbamate <=> ADP + Carbamoyl phosphate (R01395, EC 2.7.2.2, 6.3.5.5). Catalysed by carbamate kinase: ORFID:SA1013, arcC; carbamoyl-phosphate synthase large subunit: pyrAB; carbamoyl-phosphate synthase small subunit: pyrAA.
- L-Selenocysteine <=> L-Alanine + Hydrogen selenide. L-Selenocysteine + Reduced acceptor <=> Hydrogen selenide + L-Alanine + Acceptor (R03599, EC 4.4.1.16). Catalysed by cysteine desulfurase / selenocysteine lyase: ORFID:SA0776 (SA0776).
- Glutaminyl-tRNA <=> L-Glutamyl-tRNA(Gln). Glutaminyl-tRNA + L-Glutamate + Orthophosphate + ADP <=> L-Glutamyl-tRNA(Gln) + L-Glutamine + ATP + H2O (R03905, EC 6.3.5.7). Catalysed by aspartyl-tRNA(Asn)/glutamyl-tRNA(Gln) amidotransferase subunit A: SA1716; aspartyl-tRNA(Asn)/glutamyl-tRNA(Gln) amidotransferase subunit B: SA1715; aspartyl-tRNA(Asn)/glutamyl-tRNA(Gln) amidotransferase subunit C: SA1717.
- L-Glutamyl-tRNA(Gln) <=> L-Glutamate. ATP + L-Glutamate + tRNA(Gln) <=> AMP + Diphosphate + L-Glutamyl-tRNA(Gln) (R03651, EC 6.1.1.24). Catalysed by nondiscriminating glutamyl-tRNA synthetase: gltX.
- 2',3'-Cyclic CMP <=> 3'-CMP. 2',3'-Cyclic CMP + H2O <=> 3'-CMP (R03929, EC 3.1.4.16). Catalysed by 2',3'-cyclic-nucleotide 2'-phosphodiesterase / 3'-nucleotidase: ORFID:SA0140; 2',3'-cyclic-nucleotide 2'-phosphodiesterase: SA1130.
- 3'-CMP <=> Cytidine. 3'-CMP + H2O <=> Cytidine + Orthophosphate (R02370, EC 3.1.3.6). Catalysed by 2',3'-cyclic-nucleotide 2'-phosphodiesterase / 3'-nucleotidase: ORFID:SA0140.
- O-1-Alk-1-enyl-2-acyl-sn-glycero-3-phosphoethanolamine <=> 1-Alkenyl-2-acylglycerol. O-1-Alk-1-enyl-2-acyl-sn-glycero-3-phosphoethanolamine + H2O <=> 1-Alkenyl-2-acylglycerol + Ethanolamine phosphate (R07381, EC 3.1.4.3). Catalysed by phospholipase C: truncated(hlb).
- 5-Hydroxyindoleacetaldehyde <=> 5-Hydroxyindoleacetate. 5-Hydroxyindoleacetaldehyde + NAD+ + H2O <=> 5-Hydroxyindoleacetate + H+ + NADH (R04903, EC 1.2.1.3). Catalysed by aldehyde dehydrogenase (NAD+): aldA, ORFID:SA1924.
- L-Selenocysteine <=> L-Selenocystathionine. O-Phosphorylhomoserine + L-Selenocysteine <=> L-Selenocystathionine + Orthophosphate (R04944, EC 2.5.1.48). Catalysed by cystathionine gamma-synthase: ORFID:SA0347.
- L-Selenocystathionine <=> Selenohomocysteine. L-Selenocystathionine + H2O <=> Selenohomocysteine + Ammonia + Pyruvate (R04941, EC 4.4.1.13). Catalysed by cysteine-S-conjugate beta-lyase: ORFID:SA0346.
- Selenohomocysteine <=> L-Selenomethionine. Selenohomocysteine + 5-Methyltetrahydropteroyltri-L-glutamate <=> L-Selenomethionine + Tetrahydropteroyltri-L-glutamate (R09365, EC 2.1.1.13, 2.1.1.14). Catalysed by 5-methyltetrahydropteroyltriglutamate--homocysteine methyltransferase: metE; methionine synthase / methylenetetrahydrofolate reductase (NADH): SA0345.
- L-Selenomethionine <=> Selenomethionyl-tRNA(Met). ATP + L-Selenomethionine + tRNA(Met) <=> AMP + Diphosphate + Selenomethionyl-tRNA(Met) (R04773, EC 6.1.1.10). Catalysed by methionyl-tRNA synthetase: metS (SA0448).
- L-Selenocysteine <=> L-Selenocystathionine. O-Succinyl-L-homoserine + L-Selenocysteine <=> L-Selenocystathionine + Succinate (R04946, EC 2.5.1.48). Catalysed by cystathionine gamma-synthase: ORFID:SA0347.
- 2',3'-Cyclic GMP <=> Guanosine 3'-phosphate. 2',3'-Cyclic GMP + H2O <=> Guanosine 3'-phosphate (R05135, EC 3.1.4.16). Catalysed by 2',3'-cyclic-nucleotide 2'-phosphodiesterase / 3'-nucleotidase: ORFID:SA0140; 2',3'-cyclic-nucleotide 2'-phosphodiesterase: SA1130.
- Guanosine 3'-phosphate <=> Guanosine. Guanosine 3'-phosphate + H2O <=> Guanosine + Orthophosphate (R02148, EC 3.1.3.6). Catalysed by 2',3'-cyclic-nucleotide 2'-phosphodiesterase / 3'-nucleotidase: ORFID:SA0140.
- trans-3-Chloroacrylic acid <=> trans-3-Chloroallyl aldehyde. trans-3-Chloroallyl aldehyde + H2O <=> trans-3-Chloroacrylic acid + 2 H+ (R05237, EC 1.2.1.3). Catalysed by aldehyde dehydrogenase (NAD+): aldA, ORFID:SA1924.
- trans-3-Chloroallyl aldehyde <=> trans-3-Chloro-2-propene-1-ol. trans-3-Chloro-2-propene-1-ol + NAD+ <=> trans-3-Chloroallyl aldehyde + NADH + H+ (R05233, EC 1.1.1.1). Catalysed by acetaldehyde dehydrogenase / alcohol dehydrogenase: adhE; alcohol dehydrogenase, propanol-preferring: adh1.
- cis-3-Chloroacrylic acid <=> cis-3-Chloroallyl aldehyde. cis-3-Chloroallyl aldehyde + H2O <=> cis-3-Chloroacrylic acid + 2 H+ (R05238, EC 1.2.1.3). Catalysed by aldehyde dehydrogenase (NAD+): aldA, ORFID:SA1924.
- cis-3-Chloroallyl aldehyde <=> cis-3-Chloro-2-propene-1-ol. cis-3-Chloro-2-propene-1-ol + NAD+ <=> cis-3-Chloroallyl aldehyde + NADH + H+ (R05234, EC 1.1.1.1). Catalysed by acetaldehyde dehydrogenase / alcohol dehydrogenase: adhE; alcohol dehydrogenase, propanol-preferring: adh1.
- Chloroacetic acid <=> Chloroacetaldehyde. Chloroacetaldehyde + NAD+ + H2O <=> Chloroacetic acid + NADH + H+ (R05286, EC 1.2.1.3). Catalysed by aldehyde dehydrogenase (NAD+): aldA, ORFID:SA1924.
- 4-Chlorocatechol <=> 5-Chloro-2-hydroxymuconic semialdehyde. 4-Chlorocatechol + Oxygen <=> 5-Chloro-2-hydroxymuconic semialdehyde (R05406, EC 1.13.11.2). Catalysed by catechol 2,3-dioxygenase: SA1037, SA2310.
- L-Allothreonine <=> Glycine. L-Allothreonine <=> Glycine + Acetaldehyde (R06171, EC 4.1.2.48). Catalysed by threonine aldolase: SA1154.
- (R)-Lipoate <=> Lipoyl-AMP. ATP + (R)-Lipoate <=> Diphosphate + Lipoyl-AMP (R07770, EC 6.3.1.20). Catalysed by lipoate---protein ligase: ORFID:SA0316, ORFID:SA0884.
- (S)-2-Aminobutanoate <=> 2-Oxobutanoate. (S)-2-Aminobutanoate + 2-Oxoglutarate <=> 2-Oxobutanoate + L-Glutamate (R10991, EC 2.6.1.42). Catalysed by branched-chain amino acid aminotransferase: ilvE.
- (R)-Lipoate <=> Enzyme N6-(lipoyl)lysine. ATP + (R)-Lipoate + [Lipoyl-carrier protein]-L-lysine <=> Protein N6-(lipoyl)lysine + AMP + Diphosphate (R11143, EC 6.3.1.20). Catalysed by lipoate---protein ligase: ORFID:SA0316, ORFID:SA0884.
- Acyl-[acyl-carrier protein] <=> Acyl phosphate. Acyl-[acyl-carrier protein] + Orthophosphate <=> Acyl phosphate + Acyl-carrier protein (R12240, EC 2.3.1.274). Catalysed by phosphate acyltransferase: plsX (SA1072).
- (R)-Lipoate <=> Lipoylprotein. ATP + (R)-Lipoate + Glycine cleavage system H <=> Lipoylprotein + AMP + Diphosphate (R12433, EC 6.3.1.20). Catalysed by lipoate---protein ligase: ORFID:SA0316, ORFID:SA0884.
- Dihydrolipoate <=> Dihydrolipoyl-AMP. ATP + Dihydrolipoate <=> Dihydrolipoyl-AMP + Diphosphate (R12434). Catalysed by lipoate---protein ligase: ORFID:SA0316, ORFID:SA0884.
- Acyl-[acyl-carrier protein] + Malonyl-[acyl-carrier protein] <=> 3-Oxoacyl-[acyl-carrier protein] + CO2 + Acyl-carrier protein (R02768, EC 2.3.1.179). Catalysed by 3-oxoacyl-[acyl-carrier-protein] synthase II: fab.

Other genes on the map:
- atpB (SA1911): ATP synthase [K02108]
- atpF (SA1909): ATP synthase [K02109]
- atpE (SA1910): ATP synthase [K02110]
- atpA (SA1907): ATP synthase alpha chain [K02111; EC 7.1.2.2, 7.2.2.1]
- atpD (SA1905): ATP synthase beta chain [K02112; EC 7.1.2.2, 7.2.2.1]
- atpH (SA1908): ATP synthase delta chain [K02113]
- atpC (SA1904): FoF1-ATP synthase epsilon subunit [K02114]
- atpG (SA1906): ATP synthase gamma chain [K02115]
- mecA (SA0038): penicillin binding protein 2 prime [K02545; EC 3.4.16.4]
- nagB (SA0527): probable glucosamine-6-phosphate isomerase [K02564; EC 3.5.99.6]
- ORFID:SA0802 (SA0802): hypothetical protein, similar to NADH dehydrogenase [K03885; EC 1.6.5.9]
- sgtB (SA1691): ORFID:SA1691; hypothetical protein, similar to penicillin-binding protein 1A/1B [K04478; EC 2.4.99.28]
- pbp2 (SA1283): PBP2 [K05366; EC 2.4.99.28, 3.4.16.4]
- pbp4 (SA0598): penicillin binding protein 4 [K07258; EC 3.4.16.4]
- ORFID:SA2347 (SA2347): hypothetical protein, similar to aspartate aminotransferase [K08969; EC 2.6.1.117]
- sgtA (SA1551): probable transglycosylase [K12551; EC 2.4.99.28]
- pbpA (SA1024): penicillin-binding protein 1 [K12552; EC 3.4.-.-]
- pbp3 (SA1381): penicillin-binding protein 3 [K12553; EC 3.4.-.-]
- SA0662: thiosulfate dehydrogenase (quinone) large subunit [K16937; EC 1.8.5.2]
- ORFID:SA0829 (SA0829): hypothetical protein, similar to 5-oxo-1,2,5-tricarboxilic-3-penten acid decarboxylase [K29029; EC 5.3.2.2]

The pathway described above: Metabolic pathways - Staphylococcus aureus subsp. aureus N315 (MRSA/VSSA)
KEGG pathway sau01100

Modules complete in this genome:
- Valine/isoleucine biosynthesis, pyruvate => valine / 2-oxobutanoate => isoleucine (M00019)
- Cysteine biosynthesis, serine => cysteine (M00021)
- Shikimate pathway, phosphoenolpyruvate + erythrose-4P => chorismate (M00022)
- Tryptophan biosynthesis, chorismate => tryptophan (M00023)
- Riboflavin biosynthesis, plants and bacteria, GTP => riboflavin/FMN/FAD (M00125)
- Tetrahydrofolate biosynthesis, GTP => THF (M00126)
- C10-C20 isoprenoid biosynthesis, bacteria (M00364)
- De novo purine biosynthesis, PRPP + glutamine => IMP (M00048)
- Adenine ribonucleotide biosynthesis, IMP => ADP,ATP (M00049)
- Guanine ribonucleotide biosynthesis, IMP => GDP,GTP (M00050)
- Pyrimidine ribonucleotide biosynthesis, UMP => UDP/UTP,CDP/CTP (M00052)
- Deoxyribonucleotide biosynthesis, ADP/GDP/CDP/UDP => dATP/dGTP/dCTP/dUTP (M00053)
- beta-Oxidation, acyl-CoA synthesis (M00086)
- C1-unit interconversion, prokaryotes (M00140)
- Formaldehyde assimilation, ribulose monophosphate pathway (M00345)
- Histidine degradation, histidine => N-formiminoglutamate => glutamate (M00045)
- Citrate cycle, first carbon oxidation, oxaloacetate => 2-oxoglutarate (M00010)
- Citrate cycle, second carbon oxidation, 2-oxoglutarate => oxaloacetate (M00011)
- Glycolysis, core module involving three-carbon compounds (M00002)
- Gluconeogenesis, oxaloacetate => fructose-6P (M00003)
- Pentose phosphate pathway (Pentose phosphate cycle) (M00004)
- PRPP biosynthesis, ribose-5P => PRPP (M00005)
- Pentose phosphate pathway, oxidative phase, glucose-6P => ribulose-5P (M00006)
- Glycolysis (Embden-Meyerhof pathway), glucose => pyruvate (M00001)
- Menaquinone biosynthesis, chorismate (+ polyprenyl-PP) => menaquinol (M00116)
- Pantothenate biosynthesis, valine/L-aspartate => pantothenate (M00119)
- Pentose phosphate pathway, non-oxidative phase, fructose-6P => ribose-5P (M00007)
- Citrate cycle (TCA cycle, Krebs cycle) (M00009)
- Methionine biosynthesis, aspartate => homoserine => methionine (M00017)
- Threonine biosynthesis, aspartate => homoserine => threonine (M00018)
- Coenzyme A biosynthesis, pantothenate => CoA (M00120)
- Biotin biosynthesis, pimeloyl-ACP/CoA => biotin (M00123)
- UDP-Glc biosynthesis, Glc => UDP-Glc (M00549)
- Betaine biosynthesis, choline => betaine (M00555)
- Glycine cleavage system (M00621)
- Cytochrome aa3-600 menaquinol oxidase (M00416)
- Isoleucine biosynthesis, threonine => 2-oxobutanoate => isoleucine (M00570)
- F-type ATPase, prokaryotes and chloroplasts (M00157)
- Biotin biosynthesis, BioW pathway, pimelate => pimeloyl-CoA => biotin (M00577)
- Phosphate acetyltransferase-acetate kinase pathway, acetyl-CoA => acetate (M00579)
- Pentose phosphate pathway, archaea, fructose-6P => ribose-5P (M00580)
- Leucine biosynthesis, 2-oxoisovalerate => 2-oxoisocaproate (M00432)
- Fatty acid biosynthesis, initiation (M00082)
- Fatty acid biosynthesis, elongation (M00083)
- Pyruvate oxidation, pyruvate => acetyl-CoA (M00307)
- Arginine biosynthesis, ornithine => arginine (M00844)
- Staphyloferrin B biosynthesis, L-serine => staphyloferrin B (M00875)
- Staphyloferrin A biosynthesis, L-ornithine => staphyloferrin A (M00876)
- Lipoic acid biosynthesis, animals and bacteria, octanoyl-ACP => dihydrolipoyl-H => dihydrolipoyl-E2 (M00883)
- Molybdenum cofactor biosynthesis, GTP => molybdenum cofactor (M00880)
- UDP-L-FucNAc biosynthesis, UDP-GlcNAc => UDP-L-FucNAc (M00923)
- Staphylopine biosynthesis, L-histidine => staphylopine (M00949)
- Proline degradation, proline => glutamate (M00970)
- Proline metabolism (M00972)
- Heme biosynthesis, bacteria, glutamyl-tRNA => coproporphyrin III => heme (M00926)
- UDP-GlcNAc biosynthesis, prokaryotes, Fru-6P => UDP-GlcNAc (M00909)
- Pyridoxal phosphate biosynthesis, R5P + glyceraldehyde-3P + glutamine => pyridoxal-P (M00916)
- Thiamine salvage pathway, HMP/HET => TMP (M00899)
- UDP-MurNAc biosynthesis, Fru-6P => UDP-MurNAc (M00995)
- PreQ1 biosynthesis, GTP => 7-Aminomethyl-7-deazaguanine (M00988)
- UDP-ManNAcA biosynthesis, UDP-GlcNAc => UDP-ManNAcA (M01014)
- Staphyloxanthin biosynthesis, bacteria, farnesyl-PP => staphyloxanthin (M01038)

Related pathways:
- Glycolysis / Gluconeogenesis; Citrate cycle (TCA cycle); Pentose phosphate pathway; Pentose and glucuronate interconversions; Fructose and mannose metabolism; Galactose metabolism; Ascorbate and aldarate metabolism; Fatty acid biosynthesis; Fatty acid degradation; Mycolic acid biosynthesis; Ubiquinone and other terpenoid-quinone biosynthesis; Oxidative phosphorylation; Arginine biosynthesis; Purine metabolism; Pyrimidine metabolism; Alanine, aspartate and glutamate metabolism; Glycine, serine and threonine metabolism; Monobactam biosynthesis; Cysteine and methionine metabolism; Valine, leucine and isoleucine degradation; Valine, leucine and isoleucine biosynthesis; Lysine biosynthesis; Lysine degradation; Arginine and proline metabolism; Histidine metabolism; Tyrosine metabolism; Phenylalanine metabolism; Benzoate degradation; Tryptophan metabolism; Phenylalanine, tyrosine and tryptophan biosynthesis; Novobiocin biosynthesis; beta-Alanine metabolism; Taurine and hypotaurine metabolism; Selenocompound metabolism; Cyanoamino acid metabolism; D-Amino acid metabolism; Glutathione metabolism; Starch and sucrose metabolism; Amino sugar and nucleotide sugar metabolism; Streptomycin biosynthesis; O-Antigen nucleotide sugar biosynthesis; O-Antigen repeat unit biosynthesis; Exopolysaccharide biosynthesis; Peptidoglycan biosynthesis; Teichoic acid biosynthesis; Glycerolipid metabolism; Inositol phosphate metabolism; Glycerophospholipid metabolism; alpha-Linolenic acid metabolism; Pyruvate metabolism; Xylene degradation; Chloroalkane and chloroalkene degradation; Naphthalene degradation; Glyoxylate and dicarboxylate metabolism; Propanoate metabolism; Styrene degradation; Butanoate metabolism; C5-Branched dibasic acid metabolism; One carbon pool by folate; Methane metabolism; Carbon fixation by Calvin cycle; Other carbon fixation pathways; Thiamine metabolism; Riboflavin metabolism; Vitamin B6 metabolism; Nicotinate and nicotinamide metabolism; Pantothenate and CoA biosynthesis; Biotin metabolism; Lipoic acid metabolism; Folate biosynthesis; Porphyrin metabolism; Terpenoid backbone biosynthesis; Carotenoid biosynthesis; Pinene, camphor and geraniol degradation; Nitrogen metabolism; Sulfur metabolism; Biosynthesis of various other secondary metabolites; Biosynthesis of various antibiotics; Biosynthesis of various plant secondary metabolites
